Pathway: Biosynthesis of secondary metabolites - Novipirellula sp. SH528
KEGG pathway novi01110
Organism: Novipirellula sp. SH528 (Prokaryotes > Bacteria > Planctomycetota > Novipirellula)
The steps and any description are KEGG's general ones. This genome's genes are matched to them by orthology.
Only part of this genome's gene assignments is listed here.
Class: Pathway map

Reactions
3-(Imidazol-4-yl)-2-oxopropyl phosphate <=> L-Histidinol phosphate. L-Histidinol phosphate + 2-Oxoglutarate <=> 3-(Imidazol-4-yl)-2-oxopropyl phosphate + L-Glutamate (R03243, EC 2.6.1.9). Catalysed by histidinol-phosphate aminotransferase: hisC (SH528x_006777).
L-Glutamyl-tRNA(Glu) <=> (S)-4-Amino-5-oxopentanoate. L-Glutamyl-tRNA(Glu) + NADPH + H+ <=> (S)-4-Amino-5-oxopentanoate + tRNA(Glu) + NADP+ (R04109, EC 1.2.1.70). Catalysed by glutamyl-tRNA reductase: hemA (SH528x_007443).
Glycine <=> Ammonia. Glycine + Tetrahydrofolate + NAD+ <=> 5,10-Methylenetetrahydrofolate + Ammonia + CO2 + NADH + H+ (R01221, EC 1.4.1.27). Catalysed by dihydrolipoyl dehydrogenase: lpdA (SH528x_000547), lpdA (SH528x_001321); glycine cleavage system T protein (aminomethyltransferase): gcvT (SH528x_006567).
GTP <=> 2,5-Diamino-6-(5-phospho-D-ribosylamino)pyrimidin-4(3H)-one. GTP + 4 H2O <=> Formate + 2,5-Diamino-6-(5-phospho-D-ribosylamino)pyrimidin-4(3H)-one + 2 Orthophosphate (R00425, EC 3.5.4.25). Catalysed by 3,4-dihydroxy 2-butanone 4-phosphate synthase / GTP cyclohydrolase II: ribA (SH528x_001164).
D-Ribulose 5-phosphate <=> L-3,4-Dihydroxybutan-2-one 4-phosphate. D-Ribulose 5-phosphate <=> L-3,4-Dihydroxybutan-2-one 4-phosphate + Formate (R07281, EC 4.1.99.12). Catalysed by 3,4-dihydroxy 2-butanone 4-phosphate synthase / GTP cyclohydrolase II: ribA.
(2S,4S)-4-Hydroxy-2,3,4,5-tetrahydrodipicolinate <=> 2,3,4,5-Tetrahydrodipicolinate. 2,3,4,5-Tetrahydrodipicolinate + NAD+ + H2O <=> (2S,4S)-4-Hydroxy-2,3,4,5-tetrahydrodipicolinate + NADH + H+ (R04198, EC 1.17.1.8). Catalysed by 4-hydroxy-tetrahydrodipicolinate reductase: dapB (SH528x_006664).
(2S,4S)-4-Hydroxy-2,3,4,5-tetrahydrodipicolinate <=> 2,3,4,5-Tetrahydrodipicolinate. 2,3,4,5-Tetrahydrodipicolinate + NADP+ + H2O <=> (2S,4S)-4-Hydroxy-2,3,4,5-tetrahydrodipicolinate + NADPH + H+ (R04199, EC 1.17.1.8). Catalysed by 4-hydroxy-tetrahydrodipicolinate reductase: dapB.
Phenylpyruvate <=> L-Phenylalanine. L-Phenylalanine + 2-Oxoglutarate <=> Phenylpyruvate + L-Glutamate (R00694, EC 2.6.1.9). Catalysed by histidinol-phosphate aminotransferase: hisC.
Acetate <=> Acetyl-CoA. ATP + Acetate + CoA <=> AMP + Diphosphate + Acetyl-CoA (R00235, EC 6.2.1.1). Catalysed by acetyl-CoA synthetase: acs (SH528x_000636).
Pyruvate <=> Phosphoenolpyruvate. ATP + Pyruvate <=> ADP + Phosphoenolpyruvate (R00200, EC 2.7.1.40). Catalysed by pyruvate kinase: pyk (SH528x_007106).
Pyruvate <=> Acetyl-CoA. Pyruvate + CoA + NAD+ <=> Acetyl-CoA + CO2 + NADH + H+ (R00209, EC 1.2.1.104). Catalysed by dihydrolipoyl dehydrogenase: lpdA.
L-Tyrosine <=> 3-(4-Hydroxyphenyl)pyruvate. L-Tyrosine + 2-Oxoglutarate <=> 3-(4-Hydroxyphenyl)pyruvate + L-Glutamate (R00734, EC 2.6.1.9). Catalysed by histidinol-phosphate aminotransferase: hisC.
2-Oxoglutarate <=> Succinyl-CoA. 2-Oxoglutarate + CoA + NAD+ <=> Succinyl-CoA + CO2 + NADH + H+ (R08549, EC 1.2.1.105). Catalysed by dihydrolipoyl dehydrogenase: lpdA.
N-Acetyl-L-glutamate <=> N-Acetyl-L-glutamate 5-phosphate. ATP + N-Acetyl-L-glutamate <=> ADP + N-Acetyl-L-glutamate 5-phosphate (R02649, EC 2.7.2.8). Catalysed by acetylglutamate kinase: argB (SH528x_001131).
L-Serine <=> Pyruvate. L-Serine <=> Pyruvate + Ammonia (R00220, EC 4.3.1.19). Catalysed by threonine dehydratase: ilvA (SH528x_004591).
D-Glyceraldehyde 3-phosphate <=> Glycerone phosphate (R01015, EC 5.3.1.1). Catalysed by triosephosphate isomerase (TIM): tpiA (SH528x_007015).
2-Oxoadipate <=> Glutaryl-CoA. 2-Oxoadipate + CoA + NAD+ <=> Glutaryl-CoA + CO2 + NADH + H+ (R01933, EC 1.2.1.-). Catalysed by dihydrolipoyl dehydrogenase: lpdA.
Starch <=> D-Glucose 1-phosphate. Starch + Orthophosphate <=> Amylose + D-Glucose 1-phosphate (R02111, EC 2.4.1.1). Catalysed by 4-alpha-glucanotransferase: malQ (SH528x_002737).
Succinate <=> Succinyl-CoA. ATP + Succinate + CoA <=> ADP + Orthophosphate + Succinyl-CoA (R00405, EC 6.2.1.5). Catalysed by succinyl-CoA synthetase alpha subunit: sucD (SH528x_001713); succinyl-CoA synthetase beta subunit: sucC (SH528x_001714).
L-Threonine <=> 2-Oxobutanoate. L-Threonine <=> 2-Oxobutanoate + Ammonia (R00996, EC 4.3.1.19). Catalysed by threonine dehydratase: ilvA.
Xanthosine 5'-phosphate <=> Xanthine. Xanthosine 5'-phosphate + Diphosphate <=> Xanthine + 5-Phospho-alpha-D-ribose 1-diphosphate (R02142, EC 2.4.2.8). Catalysed by hypoxanthine phosphoribosyltransferase: hpt (SH528x_005982).
Sulfate <=> Adenylyl sulfate. ATP + Sulfate <=> Diphosphate + Adenylyl sulfate (R00529, EC 2.7.7.4). Catalysed by sulfate adenylyltransferase subunit 2: cysD (SH528x_000722).
2-(Formamido)-N1-(5'-phosphoribosyl)acetamidine <=> Aminoimidazole ribotide. ATP + 2-(Formamido)-N1-(5'-phosphoribosyl)acetamidine <=> ADP + Orthophosphate + Aminoimidazole ribotide (R04208, EC 6.3.3.1). Catalysed by phosphoribosylformylglycinamidine cyclo-ligase: purM (SH528x_002571).
Enzyme N6-(dihydrolipoyl)lysine + NAD+ <=> Enzyme N6-(lipoyl)lysine + NADH + H+ (R07618, EC 1.8.1.4). Catalysed by dihydrolipoyl dehydrogenase: lpdA.
